Ubiquinone and other terpenoid-quinone biosynthesis in Streptococcus sp. HSISB1
Subsystem of 1316409.3 (emmamglass/PATHGENN), a genome-scale metabolic model of Streptococcus sp. HSISB1. It holds 7 reactions and 12 genes.
The model file names no subsystems; reactions are grouped by the subsystem or pathway that their identifiers have in BiGG, VMH, KEGG or MetaCyc, so a group may be only a fragment of its pathway.
The model names genes by KEGG entries, such as barb:AOA66_0838. These are probably homologs, not this organism's own genes.

reaction | equation | compartment | EC | gene rule | PMID
rxn37937_c: Tyrosine Transaminase | L-Tyrosine + 2-Oxoglutarate ⇌ p-hydroxyphenylpyruvate + L-Glutamate | cytosol | 2.6.1.1, 2.6.1.5, 2.6.1.57 | barb:AOA66_0838 or sif:Sinf_0661 or mdv:C5Q96_00430 or hfe:HFELIS_01330 or sif:Sinf_1281 or cku:UL82_00420 | -
rxn32357_c: R05614 | 2-Octaprenyl-3-methyl-5-hydroxy-6-methoxy-1,4-benzoquinone + S-Adenosyl-L-methionine ⇌ Ubiquinone-8 + S-Adenosyl-homocysteine + 3 H+ | cytosol | 2.1.1.64 | loki:Lokiarch_14710 or asi:ASU2_01485 | -
rxn03395_c: S-Adenosyl-L-Methionine:3-(All-Trans-Octaprenyl)Benzene-1,2-Diol 2-O-Methyltransferase | 2-Octaprenyl-6-hydroxyphenol + S-Adenosyl-L-methionine ⇌ 2-Octaprenyl-6-methoxyphenol + S-Adenosyl-homocysteine + H+ | cytosol | 2.1.1.222 | loki:Lokiarch_14710 or asi:ASU2_01485 | -
rxn33220_c: S-Adenosyl-L-Methionine:3-Polyprenylcatechol 1-O-Methyltransferase; | 3-Polyprenylcatechol + S-Adenosyl-L-methionine ⇌ 2-Polyprenyl-6-methoxyphenol + S-Adenosyl-homocysteine + H+ | cytosol | 2.1.1.-, 2.1.1.222 | loki:Lokiarch_14710 or asi:ASU2_01485 | -
rxn15785_c: R08781 | 2-Polyprenyl-3-methyl-5-hydroxy-6-methoxy-1,4-benzoquinone + S-Adenosyl-L-methionine ⇌ Q + S-Adenosyl-homocysteine | cytosol | 2.1.1.114, 2.1.1.64 | loki:Lokiarch_14710 or asi:ASU2_01485 | -
rxn11156_c: Nadh:Menaquinone Oxidoreductase | mql7 + NADH + H+ ⇌ Menaquinol + NAD | cytosol | 1.6.5.2 | sga:GALLO_0139 or rsh:Rsph17029_3750 or bcz:BCE33L3128 or lgl:AO203_08005 | -
rxn00966_c: chorismate pyruvate-lyase (4-hydroxybenzoate-forming) | Pyruvate + 4-Hydroxybenzoate → Chorismate | cytosol | 4.1.3.40 | - | -

Genes: barb:AOA66_0838, sif:Sinf_0661, mdv:C5Q96_00430, hfe:HFELIS_01330, sif:Sinf_1281, cku:UL82_00420, loki:Lokiarch_14710, asi:ASU2_01485, sga:GALLO_0139, rsh:Rsph17029_3750, bcz:BCE33L3128, lgl:AO203_08005